Pathway: Vitamin B6 metabolism - Saccharolobus islandicus HVE10/4
KEGG pathway sih00750
Organism: Saccharolobus islandicus HVE10/4 (Prokaryotes > Archaea > Thermoproteota > Saccharolobus)
Projected from a reference pathway through KEGG orthologs, so not all of it need apply to this organism.
Class: Metabolism > Metabolism of cofactors and vitamins

Reactions
D-Ribose 5-phosphate + D-Glyceraldehyde 3-phosphate + L-Glutamine => Pyridoxal phosphate. D-Ribose 5-phosphate + D-Glyceraldehyde 3-phosphate + L-Glutamine <=> Pyridoxal phosphate + L-Glutamate + 3 H2O + Orthophosphate (R10089, EC 4.3.3.6). Catalysed by pyridoxal 5'-phosphate synthase pdxS subunit: SiH_1525; pyridoxal 5'-phosphate synthase pdxT subunit: SiH_1524.
O-Phospho-4-hydroxy-L-threonine => 4-Hydroxy-L-threonine. O-Phospho-4-hydroxy-L-threonine + H2O <=> 4-Hydroxy-L-threonine + Orthophosphate (R05086, EC 4.2.3.1). Catalysed by threonine synthase: SiH_1591, SiH_1285.

Modules complete in this genome
Pyridoxal phosphate biosynthesis, R5P + glyceraldehyde-3P + glutamine => pyridoxal-P (M00916)
